# 2-Oxocarboxylic acid metabolism - Pectobacterium parmentieri SCC3193
KEGG pathway pec01210
Organism: Pectobacterium parmentieri SCC3193 (Prokaryotes > Bacteria > Enterobacteria > Pectobacterium)
Derived from the reference map by orthology, which does not show that the pathway is active here.
Class: Pathway map

[Valine/isoleucine biosynthesis, pyruvate => valine / 2-oxobutanoate => isoleucine (module M00019, complete in this genome)]
1) Pyruvate => (S)-2-Acetolactate. (S)-2-Acetolactate + CO2 <=> 2 Pyruvate (R00226, EC 2.2.1.6). Catalysed by acetolactate synthase I/II/III large subunit: W5S_0742, W5S_3933, W5S_3952, W5S_4384; acetolactate synthase I/III small subunit: W5S_3932, W5S_3953; acetolactate synthase II small subunit: W5S_4383.
2) (S)-2-Acetolactate <=> 3-Hydroxy-3-methyl-2-oxobutanoic acid (R05071, EC 1.1.1.86). Catalysed by ketol-acid reductoisomerase: W5S_4376.
3) 3-Hydroxy-3-methyl-2-oxobutanoic acid => (R)-2,3-Dihydroxy-3-methylbutanoate. (R)-2,3-Dihydroxy-3-methylbutanoate + NADP+ <=> 3-Hydroxy-3-methyl-2-oxobutanoic acid + NADPH + H+ (R04440, EC 1.1.1.86). Catalysed by ketol-acid reductoisomerase: W5S_4376.
* Alternative to steps 2-3: (S)-2-Acetolactate => (R)-2,3-Dihydroxy-3-methylbutanoate. (R)-2,3-Dihydroxy-3-methylbutanoate + NADP+ <=> (S)-2-Acetolactate + NADPH + H+ (R04439, EC 1.1.1.86). Catalysed by ketol-acid reductoisomerase: W5S_4376.
4) (R)-2,3-Dihydroxy-3-methylbutanoate => 3-Methyl-2-oxobutanoic acid. (R)-2,3-Dihydroxy-3-methylbutanoate <=> 3-Methyl-2-oxobutanoic acid + H2O (R04441, EC 4.2.1.9). Catalysed by dihydroxy-acid dehydratase: W5S_4381.
5) 3-Methyl-2-oxobutanoic acid <=> L-Valine. L-Valine + 2-Oxoglutarate <=> 3-Methyl-2-oxobutanoic acid + L-Glutamate (R01214, EC 2.6.1.42). Catalysed by branched-chain amino acid aminotransferase: W5S_4382.
6) New starting compound: 2-Oxobutanoate => (S)-2-Aceto-2-hydroxybutanoate. Pyruvate + 2-Oxobutanoate <=> (S)-2-Aceto-2-hydroxybutanoate + CO2 (R08648, EC 2.2.1.6). Catalysed by acetolactate synthase I/II/III large subunit: W5S_0742, W5S_3933, W5S_3952, W5S_4384; acetolactate synthase I/III small subunit: W5S_3932, W5S_3953; acetolactate synthase II small subunit: W5S_4383.
7) (S)-2-Aceto-2-hydroxybutanoate <=> (R)-3-Hydroxy-3-methyl-2-oxopentanoate (R05069, EC 1.1.1.86). Catalysed by ketol-acid reductoisomerase: W5S_4376.
8) (R)-3-Hydroxy-3-methyl-2-oxopentanoate => (R)-2,3-Dihydroxy-3-methylpentanoate. (R)-2,3-Dihydroxy-3-methylpentanoate + NADP+ <=> (R)-3-Hydroxy-3-methyl-2-oxopentanoate + NADPH + H+ (R05068, EC 1.1.1.86). Catalysed by ketol-acid reductoisomerase: W5S_4376.
9) (R)-2,3-Dihydroxy-3-methylpentanoate => (S)-3-Methyl-2-oxopentanoic acid. (R)-2,3-Dihydroxy-3-methylpentanoate <=> (S)-3-Methyl-2-oxopentanoic acid + H2O (R05070, EC 4.2.1.9). Catalysed by dihydroxy-acid dehydratase: W5S_4381.
10) (S)-3-Methyl-2-oxopentanoic acid <=> L-Isoleucine. L-Isoleucine + 2-Oxoglutarate <=> (S)-3-Methyl-2-oxopentanoic acid + L-Glutamate (R02199, EC 2.6.1.42). Catalysed by branched-chain amino acid aminotransferase: W5S_4382.

[Citrate cycle, first carbon oxidation, oxaloacetate => 2-oxoglutarate (module M00010, complete in this genome)]
1) Oxaloacetate + Acetyl-CoA => Citrate. Citrate + CoA <=> Acetyl-CoA + H2O + Oxaloacetate (R00351, EC 2.3.3.1). Catalysed by citrate synthase: W5S_3096, W5S_4244.
2) Citrate => Isocitrate. Citrate <=> cis-Aconitate + H2O (R01325, EC 4.2.1.3). Catalysed by aconitate hydratase: W5S_2627; aconitate hydratase 2 / 2-methylisocitrate dehydratase: W5S_3880. Then: Isocitrate <=> cis-Aconitate + H2O (R01900, EC 4.2.1.3). Catalysed by aconitate hydratase: W5S_2627; aconitate hydratase 2 / 2-methylisocitrate dehydratase: W5S_3880. Alternatively: Citrate <=> Isocitrate (R01324, EC 4.2.1.3). Catalysed by aconitate hydratase: W5S_2627; aconitate hydratase 2 / 2-methylisocitrate dehydratase: W5S_3880.
3) Isocitrate => 2-Oxoglutarate. Isocitrate + NADP+ <=> Oxalosuccinate + NADPH + H+ (R01899, EC 1.1.1.42). Catalysed by isocitrate dehydrogenase: W5S_2102. Then: Oxalosuccinate <=> 2-Oxoglutarate + CO2 (R00268, EC 1.1.1.42). Catalysed by isocitrate dehydrogenase: W5S_2102. Alternatively: Isocitrate + NADP+ <=> 2-Oxoglutarate + CO2 + NADPH + H+ (R00267, EC 1.1.1.42). Catalysed by isocitrate dehydrogenase: W5S_2102.

[Ornithine biosynthesis, glutamate => ornithine (module M00028, complete in this genome)]
1) L-Glutamate => N-Acetyl-L-glutamate. Acetyl-CoA + L-Glutamate <=> CoA + N-Acetyl-L-glutamate (R00259, EC 2.3.1.1). Catalysed by amino-acid N-acetyltransferase: W5S_3387.
2) N-Acetyl-L-glutamate => N-Acetyl-L-glutamate 5-phosphate. ATP + N-Acetyl-L-glutamate <=> ADP + N-Acetyl-L-glutamate 5-phosphate (R02649, EC 2.7.2.8). Catalysed by acetylglutamate kinase: W5S_4419.
3) N-Acetyl-L-glutamate 5-phosphate => N-Acetyl-L-glutamate 5-semialdehyde. N-Acetyl-L-glutamate 5-semialdehyde + Orthophosphate + NADP+ <=> N-Acetyl-L-glutamate 5-phosphate + NADPH + H+ (R03443, EC 1.2.1.38). Catalysed by N-acetyl-gamma-glutamyl-phosphate reductase: W5S_4420.
4) N-Acetyl-L-glutamate 5-semialdehyde => N-Acetylornithine. N-Acetylornithine + 2-Oxoglutarate <=> N-Acetyl-L-glutamate 5-semialdehyde + L-Glutamate (R02283, EC 2.6.1.11). Catalysed by acetylornithine/N-succinyldiaminopimelate aminotransferase: W5S_4190.
5) N-Acetylornithine => L-Ornithine. N-Acetylornithine + H2O <=> Acetate + L-Ornithine (R00669, EC 3.5.1.16). Catalysed by acetylornithine deacetylase: W5S_4421.

[Leucine biosynthesis, 2-oxoisovalerate => 2-oxoisocaproate (module M00432, complete in this genome)]
1) 3-Methyl-2-oxobutanoic acid + Acetyl-CoA => alpha-Isopropylmalate. alpha-Isopropylmalate + CoA <=> Acetyl-CoA + 3-Methyl-2-oxobutanoic acid + H2O (R01213, EC 2.3.3.13). Catalysed by 2-isopropylmalate synthase: W5S_3935.
2) alpha-Isopropylmalate => (2R,3S)-3-Isopropylmalate. alpha-Isopropylmalate <=> 2-Isopropylmaleate + H2O (R03968, EC 4.2.1.33). Catalysed by 3-isopropylmalate/(R)-2-methylmalate dehydratase large subunit: W5S_1200, W5S_3937; 3-isopropylmalate/(R)-2-methylmalate dehydratase small subunit: W5S_1201, W5S_3938. Then: (2R,3S)-3-Isopropylmalate <=> 2-Isopropylmaleate + H2O (R04001, EC 4.2.1.33). Catalysed by 3-isopropylmalate/(R)-2-methylmalate dehydratase large subunit: W5S_1200, W5S_3937; 3-isopropylmalate/(R)-2-methylmalate dehydratase small subunit: W5S_1201, W5S_3938.
3) (2R,3S)-3-Isopropylmalate => 4-Methyl-2-oxopentanoate. (2R,3S)-3-Isopropylmalate + NAD+ <=> (2S)-2-Isopropyl-3-oxosuccinate + NADH + H+ (R04426, EC 1.1.1.85). Catalysed by 3-isopropylmalate dehydrogenase: W5S_3936. Then: 4-Methyl-2-oxopentanoate + CO2 <=> (2S)-2-Isopropyl-3-oxosuccinate (R01652). Non-enzymatic.

[Pyruvate oxidation, pyruvate => acetyl-CoA (module M00307, complete in this genome)]
1) Pyruvate + Thiamin diphosphate => 2-(alpha-Hydroxyethyl)thiamine diphosphate. Pyruvate + Thiamin diphosphate <=> 2-(alpha-Hydroxyethyl)thiamine diphosphate + CO2 (R00014, EC 1.2.4.1, 2.2.1.6). Catalysed by pyruvate dehydrogenase E1 component: W5S_3894; acetolactate synthase I/II/III large subunit: W5S_0742, W5S_3933, W5S_3952, W5S_4384; acetolactate synthase I/III small subunit: W5S_3932, W5S_3953; acetolactate synthase II small subunit: W5S_4383.
2) 2-(alpha-Hydroxyethyl)thiamine diphosphate + Enzyme N6-(lipoyl)lysine <=> [Dihydrolipoyllysine-residue acetyltransferase] S-acetyldihydrolipoyllysine + Thiamin diphosphate (R03270, EC 1.2.4.1). Catalysed by pyruvate dehydrogenase E1 component: W5S_3894.
3) [Dihydrolipoyllysine-residue acetyltransferase] S-acetyldihydrolipoyllysine => Acetyl-CoA + Enzyme N6-(dihydrolipoyl)lysine. Acetyl-CoA + Enzyme N6-(dihydrolipoyl)lysine <=> CoA + [Dihydrolipoyllysine-residue acetyltransferase] S-acetyldihydrolipoyllysine (R02569, EC 2.3.1.12). Catalysed by pyruvate dehydrogenase E2 component (dihydrolipoyllysine-residue acetyltransferase): W5S_3893.
* Alternative to steps 1-3: Pyruvate => Acetyl-CoA. Pyruvate + CoA + NAD+ <=> Acetyl-CoA + CO2 + NADH + H+ (R00209, EC 1.2.1.104). Catalysed by pyruvate dehydrogenase E1 component: W5S_3894; dihydrolipoyl dehydrogenase: W5S_3892; pyruvate dehydrogenase E2 component (dihydrolipoyllysine-residue acetyltransferase): W5S_3893. Alternatively: 2 Reduced ferredoxin + Acetyl-CoA + CO2 + 2 H+ <=> 2 Oxidized ferredoxin + Pyruvate + CoA (R01196, EC 1.2.7.1). Catalysed by pyruvate-ferredoxin/flavodoxin oxidoreductase: W5S_0824. Alternatively: Pyruvate + CoA + Oxidized flavodoxin <=> Acetyl-CoA + CO2 + Reduced flavodoxin (R10866, EC 1.2.8.1). Catalysed by pyruvate-ferredoxin/flavodoxin oxidoreductase: W5S_0824.
4) Enzyme N6-(dihydrolipoyl)lysine => Enzyme N6-(lipoyl)lysine. Enzyme N6-(dihydrolipoyl)lysine + NAD+ <=> Enzyme N6-(lipoyl)lysine + NADH + H+ (R07618, EC 1.8.1.4). Catalysed by dihydrolipoyl dehydrogenase: W5S_3892.

[Ectoine biosynthesis, aspartate => ectoine (module M00033, partly present)]
1) L-Aspartate => 4-Phospho-L-aspartate. ATP + L-Aspartate <=> ADP + 4-Phospho-L-aspartate (R00480, EC 2.7.2.4). Catalysed by aspartate kinase: W5S_4103.
2) 4-Phospho-L-aspartate => L-Aspartate 4-semialdehyde. L-Aspartate 4-semialdehyde + Orthophosphate + NADP+ <=> 4-Phospho-L-aspartate + NADPH + H+ (R02291, EC 1.2.1.11). Catalysed by aspartate-semialdehyde dehydrogenase: W5S_4297.
3) L-Aspartate 4-semialdehyde => L-2,4-Diaminobutanoate. L-Glutamate + L-Aspartate 4-semialdehyde <=> 2-Oxoglutarate + L-2,4-Diaminobutanoate (R06977, EC 2.6.1.76). Catalysed by diaminobutyrate-2-oxoglutarate transaminase: W5S_2299.
4) L-2,4-Diaminobutanoate => N(gamma)-Acetyldiaminobutyrate. Reaction R06978. No gene is listed for this step.
5) N(gamma)-Acetyldiaminobutyrate => Ectoine. Reaction R06979. No gene is listed for this step.

[Isoleucine biosynthesis, pyruvate => 2-oxobutanoate (module M00535, partly present)]
1) Pyruvate => (R)-2-Methylmalate. Reaction R07399. No gene is listed for this step.
2) (R)-2-Methylmalate => 2-Methylmaleate. (R)-2-Methylmalate <=> 2-Methylmaleate + H2O (R03896, EC 4.2.1.35). Catalysed by 3-isopropylmalate/(R)-2-methylmalate dehydratase large subunit: W5S_1200, W5S_3937; 3-isopropylmalate/(R)-2-methylmalate dehydratase small subunit: W5S_1201, W5S_3938.
3) 2-Methylmaleate => D-erythro-3-Methylmalate. 2-Methylmaleate + H2O <=> D-erythro-3-Methylmalate (R03898, EC 4.2.1.35). Catalysed by 3-isopropylmalate/(R)-2-methylmalate dehydratase large subunit: W5S_1200, W5S_3937; 3-isopropylmalate/(R)-2-methylmalate dehydratase small subunit: W5S_1201, W5S_3938.
4) D-erythro-3-Methylmalate => 2-Oxobutanoate. 2-Oxobutanoate + CO2 + NADH + H+ <=> D-erythro-3-Methylmalate + NAD+ (R00994, EC 1.1.1.85). Catalysed by 3-isopropylmalate dehydrogenase: W5S_3936.

[Further reactions]
* 2-Oxoglutarate <=> L-Glutamate. L-Alanine + 2-Oxoglutarate <=> Pyruvate + L-Glutamate (R00258, EC 2.6.1.2). Catalysed by alanine-synthesizing transaminase: W5S_1375.
* Links 2-Oxoglutarate + L-Phenylalanine and L-Glutamate + Phenylpyruvate. L-Phenylalanine + 2-Oxoglutarate <=> Phenylpyruvate + L-Glutamate (R00694, EC 2.6.1.1). Catalysed by aspartate aminotransferase: W5S_2002.
* Links 2-Oxoglutarate + L-Tyrosine and L-Glutamate + 3-(4-Hydroxyphenyl)pyruvate. L-Tyrosine + 2-Oxoglutarate <=> 3-(4-Hydroxyphenyl)pyruvate + L-Glutamate (R00734, EC 2.6.1.1). Catalysed by aspartate aminotransferase: W5S_2002.
* 2-Oxoglutarate => Succinyl-CoA. 2-Oxoglutarate + CoA + NAD+ <=> Succinyl-CoA + CO2 + NADH + H+ (R08549, EC 1.2.1.105). Catalysed by 2-oxoglutarate dehydrogenase E1 component: W5S_3091; dihydrolipoyl dehydrogenase: W5S_3892; 2-oxoglutarate dehydrogenase E2 component (dihydrolipoamide succinyltransferase): W5S_3090.
* 2-Oxoadipate => Glutaryl-CoA. 2-Oxoadipate + CoA + NAD+ <=> Glutaryl-CoA + CO2 + NADH + H+ (R01933, EC 1.2.1.-). Catalysed by dihydrolipoyl dehydrogenase: W5S_3892; 2-oxoglutarate dehydrogenase E2 component (dihydrolipoamide succinyltransferase): W5S_3090.
* (S)-2-Acetolactate => (R)-Acetoin. (S)-2-Acetolactate <=> (R)-Acetoin + CO2 (R02948, EC 4.1.1.5). Catalysed by acetolactate decarboxylase: W5S_0741.
* 3-Methyl-2-oxobutanoic acid => 2-Methylpropanoyl-CoA. 3-Methyl-2-oxobutanoic acid + CoA + NAD+ <=> 2-Methylpropanoyl-CoA + CO2 + NADH + H+ (R01210, EC 1.2.1.25). Catalysed by dihydrolipoyl dehydrogenase: W5S_3892.
* 2-Oxobutanoate <=> (S)-2-Aminobutanoate. (S)-2-Aminobutanoate + 2-Oxoglutarate <=> 2-Oxobutanoate + L-Glutamate (R10991, EC 2.6.1.42). Catalysed by branched-chain amino acid aminotransferase: W5S_4382.
* (S)-3-Methyl-2-oxopentanoic acid => (S)-2-Methylbutanoyl-CoA. (S)-3-Methyl-2-oxopentanoic acid + CoA + NAD+ <=> (S)-2-Methylbutanoyl-CoA + CO2 + NADH + H+ (R03171, EC 1.2.1.25). Catalysed by dihydrolipoyl dehydrogenase: W5S_3892.
* Oxaloacetate <=> L-Aspartate. L-Aspartate + 2-Oxoglutarate <=> Oxaloacetate + L-Glutamate (R00355, EC 2.6.1.1). Catalysed by aspartate aminotransferase: W5S_2002.
* alpha-Isopropylmalate => (2R,3S)-3-Isopropylmalate. (2R,3S)-3-Isopropylmalate <=> alpha-Isopropylmalate (R10170, EC 4.2.1.33). Catalysed by 3-isopropylmalate/(R)-2-methylmalate dehydratase large subunit: W5S_1200, W5S_3937; 3-isopropylmalate/(R)-2-methylmalate dehydratase small subunit: W5S_1201, W5S_3938.
* (2R,3S)-3-Isopropylmalate => 4-Methyl-2-oxopentanoate. (2R,3S)-3-Isopropylmalate + NAD+ <=> 4-Methyl-2-oxopentanoate + CO2 + NADH + H+ (R10052, EC 1.1.1.85). Catalysed by 3-isopropylmalate dehydrogenase: W5S_3936.
* 4-Methyl-2-oxopentanoate <=> L-Leucine. L-Leucine + 2-Oxoglutarate <=> 4-Methyl-2-oxopentanoate + L-Glutamate (R01090, EC 2.6.1.42). Catalysed by branched-chain amino acid aminotransferase: W5S_4382.
* 4-Methyl-2-oxopentanoate => 3-Methylbutanoyl-CoA. 4-Methyl-2-oxopentanoate + CoA + NAD+ <=> 3-Methylbutanoyl-CoA + CO2 + NADH + H+ (R01651, EC 1.2.1.25). Catalysed by dihydrolipoyl dehydrogenase: W5S_3892.
* 2-(2'-Methylthio)ethylmalic acid <=> 3-(2'-Methylthio)ethylmalic acid (R08620, EC 4.2.1.170). Catalysed by 3-isopropylmalate/(R)-2-methylmalate dehydratase large subunit: W5S_1200, W5S_3937.
* Links 2-Oxo-5-methylthiopentanoic acid and Homomethionine. 2-Oxo-5-methylthiopentanoic acid + L-Amino acid <=> Homomethionine + 2-Oxo acid (R08622, EC 2.6.1.-). Catalysed by branched-chain amino acid aminotransferase: W5S_4382.
* 2-(3'-Methylthio)propylmalic acid <=> 3-(3'-Methylthio)propylmalic acid (R08624, EC 4.2.1.170). Catalysed by 3-isopropylmalate/(R)-2-methylmalate dehydratase large subunit: W5S_1200, W5S_3937.
* Links 2-Oxo-6-methylthiohexanoic acid and Dihomomethionine. 2-Oxo-6-methylthiohexanoic acid + L-Amino acid <=> Dihomomethionine + 2-Oxo acid (R08626, EC 2.6.1.-). Catalysed by branched-chain amino acid aminotransferase: W5S_4382.
* 2-(4'-Methylthio)butylmalic acid <=> 3-(4'-Methylthio)butylmalic acid (R08628, EC 4.2.1.170). Catalysed by 3-isopropylmalate/(R)-2-methylmalate dehydratase large subunit: W5S_1200, W5S_3937.
* 2-(5'-Methylthio)pentylmalic acid <=> 3-(5'-Methylthio)pentylmalic acid (R08634, EC 4.2.1.170). Catalysed by 3-isopropylmalate/(R)-2-methylmalate dehydratase large subunit: W5S_1200, W5S_3937.
* 2-(6'-Methylthio)hexylmalic acid <=> 3-(6'-Methylthio)hexylmalic acid (R08641, EC 4.2.1.170). Catalysed by 3-isopropylmalate/(R)-2-methylmalate dehydratase large subunit: W5S_1200, W5S_3937.
* 2-(7'-Methylthio)heptylmalic acid <=> 3-(7'-Methylthio)heptylmalic acid (R08645, EC 4.2.1.170). Catalysed by 3-isopropylmalate/(R)-2-methylmalate dehydratase large subunit: W5S_1200, W5S_3937.

[Modules complete in this genome]
* Valine/isoleucine biosynthesis, pyruvate => valine / 2-oxobutanoate => isoleucine (M00019)
* Ornithine biosynthesis, glutamate => ornithine (M00028)
* Citrate cycle, first carbon oxidation, oxaloacetate => 2-oxoglutarate (M00010)
* Citrate cycle, second carbon oxidation, 2-oxoglutarate => oxaloacetate (M00011)
* Leucine biosynthesis, 2-oxoisovalerate => 2-oxoisocaproate (M00432)
* Pyruvate oxidation, pyruvate => acetyl-CoA (M00307)
